Exchange and demand reactions in an organism or community that the file does not name
Subsystem of ModelinRefCondition_ctp_c (bgoli/cbmpy-dev), a genome-scale metabolic model of an organism or community that the file does not name. It holds 61 reactions.

Boundary reactions, cytosol, both ways: DNA; Cyanophycin (multi-Larginyl-poli [L--aspartic acid]) polimer (n); Growing PHB granule; N1-(alpha-D-ribosyl)-5,6-dimethylbenzimidazole.

Boundary reactions, extracellular space, both ways: Phosphate; Fe3+; potassium; Sulfate; H2O; Cu2+; Fe2+; magnesium; Bicarbonate; O2; Sodium; Mn2+; Molybdate; Nitrate; nickel; Calcium; Co2+; H+; Zinc.

Boundary reactions, extracellular space, leaves the system: L-Alanine; L-Glutamate; L-Lysine; Glycine; Ammonium; L-Malate; Succinate; Spermidine; L-Histidine; Cyanate; H2; Pyruvate; L-Leucine; Acetate; Citrate; L-Serine; L-Glutamine; butane-2,3-diol; Putrescine; L-Arginine; D-Glucose; Fumarate; L-Proline; Ethanol; Urea; D-Fructose; CO2; Carbon monoxide; Sucrose; 2-Oxoglutarate; 2-(beta-D-Glucosyl)-sn-glycerol.

Boundary reactions, cytosol, leaves the system: Glycogen; CTP; 5-Methylthio-5-deoxy-D-ribulose 1-phosphate; PHB granule; DNA 5-methylcytosine; Cyanophycin (multi-Larginyl-poli [L--aspartic acid]) polimer (n+2).

Boundary reactions, extracellular space, enters the system: Photon.